AGORA2 Escherichia coli KTE184: Reactions with no subsystem
Organism: Escherichia coli KTE184
39 reactions and 18 genes.

reaction | equation | compartment | EC | gene rule | PMID
ATP synthase (four protons for one ATP), periplasmatic | ADP [cytosol] + 4 H+ [periplasm] + phosphate [cytosol] => ATP [cytosol] + H2O [cytosol] + 3 H+ [cytosol] | several | - | - | -
cytochrome oxidase bd (ubiquinol-8: 2 protons), periplasmatic | 2 H+ [cytosol] + 0.5 O2 [cytosol] + Ubiquinol-8 [cytosol] => H2O [cytosol] + 2 H+ [periplasm] + Ubiquinone-8 [cytosol] | several | - | - | -
formate dehydrogenase (quinone-8: 2 protons), periplasmatic | Formate [cytosol] + 3 H+ [cytosol] + Ubiquinone-8 [cytosol] => CO2 [cytosol] + 2 H+ [periplasm] + Ubiquinol-8 [cytosol] | several | - | - | -
FMNH2-dependent monooxygenase | Reduced FMN + Isethionic acid + O2 => FMN + glycolaldehyde + H2O + H+ + Sulfite | cytosol | 1.14.14.5 | WP_000055996.1 or A13E_RS11865 | -
FMNH2-dependent monooxygenase (methanesulfonate) | Reduced FMN + methanesulfonate + O2 => formaldehyde + FMN + H2O + H+ + Sulfite | cytosol | 1.14.14.34, 1.14.14.5, 1.14.14. | WP_000055996.1 or A13E_RS11865 | -
FMNH2-dependent monooxygenase (ethanesulfonate) | ethanesulfonate + Reduced FMN + O2 => Acetaldehyde + FMN + H2O + H+ + Sulfite | cytosol | - | A13E_RS11865 or WP_000055996.1 | -
FMNH2-dependent monooxygenase (butanesulfonate) | butanesulfonate + Reduced FMN + O2 => Butanal + FMN + H2O + H+ + Sulfite | cytosol | 1.14.14.5 | A13E_RS11865 or WP_000055996.1 | -
FMN-dependent monooxygenase (hexanesulfonate) | Reduced FMN + hexanesulfonate + O2 => FMN + H2O + H+ + hexanal + Sulfite | cytosol | - | A13E_RS11865 or WP_000055996.1 | -
FMNH2-dependent monooxygenase (sulfoacetate) | Reduced FMN + O2 + sulfoacetate => FMN + glyoxylate + H2O + H+ + Sulfite | cytosol | - | A13E_RS11865 or WP_000055996.1 | -
Fe2 NAD oxidoreductase | 2 Fe2+ + H+ + NAD+ <=> 2 Fe3+ + NADH | cytosol | - | A13E_RS12600 | -
bio1 | 0.0030965 10-Formyltetrahydrofolate + 0.0030965 2-Demethylmenaquinone 8 + 0.0030965 5-Methyltetrahydrofolate + 0.0030965 acyl carrier protein + 0.025011 Peptidoglycan polymer (n subunits) + 0.0030965 Adenosylcobalamin + 0.42793 L-alanine + 0.0030965 S-Adenosyl-L-methionine + 0.2467 L-arginine + 0.20083 L-asparagine + 0.20083 L-aspartate + 40.1102 ATP + 0.0030965 calcium(2+) + 0.0030965 Chloride + 0.010648 cardiolipin (tetraoctadecanoyl, n-C18:0) + 0.010648 cardiolipin (14-methyl-hexadecanoyl, anteiso-C17) + 0.010648 cardiolipin (15-methyl-hexadecanoyl, iso-C17) + 0.0030965 CoA + 0.0030965 Co2+ + 0.025011 core oligosaccharide lipid A + 0.084104 CTP + 0.0030965 Cu2+ + 0.076147 L-cysteine + 0.015764 dATP + 0.016277 dCTP + 0.016277 dGTP + DNA replication + 0.02504 dTDP-L-rhamnose + 0.015764 dTTP + 0.0030965 FAD + 0.0030965 Fe2+ + 0.0030965 Fe3+ + 0.21909 L-glutamine + 0.21909 L-glutamate + 0.50987 Glycine + 0.0030965 Reduced glutathione + 0.13541 GTP + 35.5403 H2O + 0.079264 L-histidine + 0.2418 L-isoleucine + 0.0030965 potassium + 0.02504 KDO(2)-lipid IV(A) with laurate + 0.37539 L-leucine + 0.28544 L-lysine + 0.1278 L-methionine + 0.0030965 magnesium + 0.0030965 Mn2+ + 0.0030965 Menaquinone 8 + 0.0030965 NAD+ + 0.0030965 NADP+ + 0.010648 phosphatidylethanolamine (dioctadecanoyl, n-C18:0) + 0.010648 Phosphatidylethanolamine (14-methyl-hexadecanoyl, anteiso-C17) + 0.010648 Phosphatidylethanolamine (15-methyl-hexadecanoyl, iso-C17) + 0.010648 Phosphatidylglycerol (dioctadecanoyl, n-C18:0) + 0.010648 Phosphatidylglycerol (14-methyl-hexadecanoyl, anteiso-C17) + 0.010648 Phosphatidylglycerol (15-methyl-hexadecanoyl, iso-C17) + 0.15452 L-phenylalanine + 0.0030965 Protoheme + 0.18435 L-proline + Protein biosynthesis + 0.0030965 Putrescine + 0.0030965 Pyridoxal 5-phosphate + 0.0030965 Ubiquinone-8 + 0.0030965 Riboflavin + RNA transcription + 0.17946 L-serine + 0.0030965 Siroheme + 0.0030965 sulfate + 0.0030965 Spermidine + 0.0030965 5,6,7,8-Tetrahydrofolate + 0.0030965 Thiamine diphosphate + 0.21107 L-threonine + 0.047202 L-tryptophan + 0.12068 L-tyrosine + 0.025011 Undecaprenyl diphosphate + 0.090832 UTP + 0.35223 L-valine + 0.0030965 Zinc => 0.025011 Peptidoglycan polymer (n-1 subunits) + 40 ADP + 0.0030965 apoprotein + Produced biomass + 0.0030965 Cobinamide + 0.0030965 5,6-Dimethylbenzimidazole + 40 H+ + 39.9969 phosphate + 0.4846 Diphosphate | cytosol | - | - | -
flavin reductase (NAD) | H+ + NADH + Riboflavin => NAD+ + Reduced riboflavin | cytosol | 1.5.1.36, 1.5.1.41 | A13E_RS14095 | -
frdo | Reduced ferredoxin + NADP+ => Oxidized ferredoxin + H+ + NADPH | cytosol | 1.18.1.2 | A13E_RS19180 or WP_001287001.1 or WP_000796320.1 | -
hydrogen:ferredoxin oxidoreductase | Reduced ferredoxin => Oxidized ferredoxin + Hydrogen | cytosol | 1.12.7.2 | - | -
hydrogenase (ubiquinone-8: 2 protons), periplasmatic | Hydrogen [cytosol] + 2 H+ [cytosol] + Ubiquinone-8 [cytosol] => 2 H+ [periplasm] + Ubiquinol-8 [cytosol] | several | - | - | -
Hydrogenase (menaquinone8: 2 protons), periplasmatic | Hydrogen [cytosol] + 2 H+ [cytosol] + Menaquinone 8 [cytosol] => 2 H+ [periplasm] + Menaquinol 8 [cytosol] | several | - | - | -
Cytochrome oxidase, proton pump (Menaquinol), periplasmatic | 4 H+ [cytosol] + Menaquinol 8 [cytosol] + 0.5 O2 [cytosol] => H2O [cytosol] + 4 H+ [periplasm] + Menaquinone 8 [cytosol] | several | - | - | -
NADH dehydrogenase (menaquinone-8 & 0 protons) | H+ + Menaquinone 8 + NADH => Menaquinol 8 + NAD+ | cytosol | 1.6.5.3 | A13E_RS11030 or WP_001593286.1 | -
cytochrome oxidase bd (menaquinol-8: 2 protons), periplasmatic | 2 H+ [cytosol] + Menaquinol 8 [cytosol] + 0.5 O2 [cytosol] => H2O [cytosol] + 2 H+ [periplasm] + Menaquinone 8 [cytosol] | several | - | - | -
Dimethyl sulfoxide reductase (Menaquinol 8) | Dimethyl sulfoxide + Menaquinol 8 => Dimethyl sulfide + H2O + Menaquinone 8 | cytosol | 1.8.5.3 | A13E_RS12070 and A13E_RS12060 and A13E_RS12065 | -
Dimethyl sulfoxide reductase (Menaquinol), periplasmatic | Dimethyl sulfoxide [periplasm] + Menaquinol 8 [cytosol] => Dimethyl sulfide [periplasm] + H2O [periplasm] + Menaquinone 8 [cytosol] | several | - | - | -
Ammonia-forming cytochrome c nitrite reductase, periplasmic (Menaquinol), periplasmatic | 2 H+ [periplasm] + 3 Menaquinol 8 [cytosol] + Nitrite [periplasm] => 2 H2O [periplasm] + 3 Menaquinone 8 [cytosol] + Ammonium [periplasm] | several | - | - | -
Nitrate reductase (Menaquinol-8), periplasmatic | 2 H+ [cytosol] + Menaquinol 8 [cytosol] + Nitrate [cytosol] => H2O [cytosol] + 2 H+ [periplasm] + Menaquinone 8 [cytosol] + Nitrite [cytosol] | several | - | - | -
Cytochrome c nitrite reductase | 6 Ferricytochrome c + 2 H2O + Ammonium <=> 6 Ferrocytochrome C + 8 H+ + Nitrite | cytosol | 1.7.2.2 | A13E_RS18425 | -
Respiratory nitrate reductase, periplasmic (Menaquinol), periplasmatic | Menaquinol 8 [cytosol] + Nitrate [periplasm] => H2O [periplasm] + Menaquinone 8 [cytosol] + Nitrite [periplasm] | several | - | - | -
Ammonia-forming cytochrome c nitrite reductase, periplasmic (Ubiquinol), periplasmatic | 2 H+ [periplasm] + Nitrite [periplasm] + 3 Ubiquinol-8 [cytosol] => 2 H2O [periplasm] + Ammonium [periplasm] + 3 Ubiquinone-8 [cytosol] | several | - | - | -
Trimethylamine N-oxide reductase (menaquinol 8) | H+ + Menaquinol 8 + Trimethylamine N-oxide => H2O + Menaquinone 8 + trimethylamine | cytosol | 1.6.6.9 | A13E_RS12060 and A13E_RS12065 and A13E_RS12070 | -
Trimethylamine N-oxide reductase menaquinol 8 (extracellular) irreversible, periplasmatic | H+ [periplasm] + Menaquinol 8 [cytosol] + Trimethylamine N-oxide [periplasm] => H2O [periplasm] + Menaquinone 8 [cytosol] + trimethylamine [periplasm] | several | - | - | -
Trimethylamine N-oxide reductase demethylmenaquinol 8 (extracellular), periplasmatic | 2-Demethylmenaquinol 8 [cytosol] + H+ [periplasm] + Trimethylamine N-oxide [periplasm] <=> 2-Demethylmenaquinone 8 [cytosol] + H2O [periplasm] + trimethylamine [periplasm] | several | - | - | -
Hydrogenase (Demethylmenaquinone-8: 2 protons) | 2-Demethylmenaquinone 8 + Hydrogen => 2-Demethylmenaquinol 8 | cytosol | 1.12.99.6 | (A13E_RS01290 or A13E_RS11675) and (A13E_RS01275 or A13E_RS11680) | -
Dimethyl sulfoxide reductase (Demethylmenaquinol 8) | 2-Demethylmenaquinol 8 + Dimethyl sulfoxide => 2-Demethylmenaquinone 8 + Dimethyl sulfide + H2O | cytosol | 1.8.5.3 | A13E_RS12065 and A13E_RS12060 and A13E_RS12070 | -
NADH dehydrogenase (demethylmenaquinone-8 & 0 protons) | 2-Demethylmenaquinone 8 + H+ + NADH => 2-Demethylmenaquinol 8 + NAD+ | cytosol | 1.6.5.3 | A13E_RS11030 or WP_001593286.1 | -
Dimethyl sulfoxide reductase (2-demethylmenaquinone), periplasmatic | 2-Demethylmenaquinol 8 [cytosol] + Dimethyl sulfoxide [periplasm] => 2-Demethylmenaquinone 8 [cytosol] + Dimethyl sulfide [periplasm] + H2O [periplasm] | several | - | - | -
Trimethylamine N-oxide reductase (demethylmenaquinol 8) | 2-Demethylmenaquinol 8 + H+ + Trimethylamine N-oxide => 2-Demethylmenaquinone 8 + H2O + trimethylamine | cytosol | 1.6.6.9 | A13E_RS12065 and A13E_RS12060 and A13E_RS12070 | -
NADH dehydrogenase (ubiquinone-8 ) | H+ + NADH + Ubiquinone-8 => NAD+ + Ubiquinol-8 | cytosol | 1.6.5.3 | A13E_RS11030 or WP_001593286.1 | -
NADH dehydrogenase (ubiquinone-8 & 3.5 protons), periplasmatic | 4.5 H+ [cytosol] + NADH [cytosol] + Ubiquinone-8 [cytosol] => 3.5 H+ [periplasm] + NAD+ [cytosol] + Ubiquinol-8 [cytosol] | several | - | - | -
Nitrate reductase (Ubiquinol-8), periplasmatic | 2 H+ [cytosol] + Nitrate [cytosol] + Ubiquinol-8 [cytosol] => H2O [cytosol] + 2 H+ [periplasm] + Nitrite [cytosol] + Ubiquinone-8 [cytosol] | several | - | - | -
Respiratory nitrate reductase, periplasmic (Ubiquinol), periplasmatic | Nitrate [periplasm] + Ubiquinol-8 [cytosol] => H2O [periplasm] + Nitrite [periplasm] + Ubiquinone-8 [cytosol] | several | - | - | -
sn-glycerol 3-phosphate:quinone oxidoreductase | Glycerol 3-phosphate + Chinone <=> Dihydroxyacetone phosphate + Hydroquinone | cytosol | - | WP_000448153.1 | -